coenzyme B biosynthesis in an organism or community that the file does not name
Subsystem of ecoli_k12-draft (kshitijtandon/fisabio-gapseq-workshop), a genome-scale metabolic model of an organism or community that the file does not name. It holds 4 reactions and 1 gene.

reaction | equation | compartment | EC | gene rule | PMID
Isocitrate:NAD+ oxidoreductase (decarboxylating) | NAD + Isocitrate → CO2 + NADH + 2-Oxoglutarate | cytosol | 1.1.1.87, 1.1.1.286 | NP_416314.1 | -
(1R,2S)-1-hydroxybutane-1,2,4-tricarboxylate:NAD+ oxidoreductase (decarboxylating) | NAD + Homoisocitrate → CO2 + NADH + 2-Oxoadipate | cytosol | 1.1.1.87, 1.1.1.286 | NP_416314.1 | -
Isocitrate:NAD+ oxidoreductase (decarboxylating) | NAD + D-threo-Isocitric acid → CO2 + NADH + 2-Oxoglutarate | cytosol | 1.1.1.87, 1.1.1.286 | NP_416314.1 | -
Isocitrate:NAD+ oxidoreductase (decarboxylating) | NAD + D-erythro-Isocitric acid → CO2 + NADH + 2-Oxoglutarate | cytosol | 1.1.1.87, 1.1.1.286 | NP_416314.1 | -